One subsystem of 160.25 (emmamglass/Bacterial_Pathogens_GENRE_Database), a genome-scale metabolic model of Treponema pallidum: 8 reactions and 6 genes.
The model file names no subsystems; reactions are grouped by the subsystem or pathway that their identifiers have in BiGG, VMH, KEGG or MetaCyc, so a group may be only a fragment of its pathway.
Gene identifiers with a prefix, such as cbi:CLJ_B0032, appear to be sequence matches in KEGG and can belong to other species.

1. L-Methionine methanethiol-lyase (deaminating), EC 4.4.1.11
   H2O + L-Methionine -> 2-Oxobutyrate + MTTL + NH3  (cytosol)
   Genes: cbi:CLJ_B0032

2. Methionine Adenosyltransferase, EC 2.5.1.6
   H2O + ATP + L-Methionine -> Phosphate + PPi + S-Adenosyl-L-methionine + H+  (cytosol)
   Genes: tpa:TP_0794

3. DNA (cytosine-5-)-methyltransferase, EC 2.1.1.37
   S-Adenosyl-L-methionine + DNA cytosine <-> S-Adenosyl-homocysteine + DNA 5-methylcytosine + H+  (cytosol)
   Genes: dsw:QR90_05065 or echg:FY206_05140

4. S-Adenosyl-L-homocysteine homocysteinylribohydrolase, EC 3.2.2.9
   H2O + S-Adenosyl-homocysteine <-> S-Ribosylhomocysteine + Adenine  (cytosol)
   Genes: tpa:TP_0170

5. 5'-methylthioadenosine nucleosidase, EC 3.2.2.16, 3.2.2.9
   5-Methylthioadenosine + H2O <-> 5-Methylthio-D-ribose + Adenine  (cytosol)
   Genes: tpa:TP_0170

6. L-Cysteate:2-oxoglutarate aminotransferase, EC 2.6.1.1
   L-Cysteate + 2-Oxoglutarate <-> 3-Sulfopyruvate + L-Glutamate  (cytosol)
   Genes: tpu:TPADAL_0223

7. 3-Sulfino-L-Alanine:2-Oxoglutarate Aminotransferase, EC 2.6.1.1
   3-Sulfinoalanine + 2-Oxoglutarate <-> 3-Sulfinopyruvate + L-Glutamate  (cytosol)
   Genes: tpu:TPADAL_0223

8. CGT, EC 2.6.1.1, 2.6.1.3
   Mercaptopyruvate + L-Glutamate <-> L-Cysteine + 2-Oxoglutarate  (cytosol)
   Genes: tpu:TPADAL_0223

Genes: dsw:QR90_05065, echg:FY206_05140, cbi:CLJ_B0032, tpa:TP_0794, tpu:TPADAL_0223, tpa:TP_0170

Subsystem: Cysteine and methionine metabolism